Biosynthesis of amino acids - Caldisericum exile
KEGG pathway cex01230
Organism: Caldisericum exile (Prokaryotes > Bacteria > Caldisericota > Caldisericum)
Projected from a reference pathway through KEGG orthologs, so not all of it need apply to this organism.
Class: Pathway map

Glycolysis, core module involving three-carbon compounds (module M00002, complete in this genome)
Step 1: Glycerone phosphate <=> D-Glyceraldehyde 3-phosphate. D-Glyceraldehyde 3-phosphate <=> Glycerone phosphate (R01015, EC 5.3.1.1). Catalysed by triosephosphate isomerase (TIM): tpiA (CSE_08190).
Step 2: D-Glyceraldehyde 3-phosphate <=> 3-Phospho-D-glyceroyl phosphate. D-Glyceraldehyde 3-phosphate + Orthophosphate + NAD+ <=> 3-Phospho-D-glyceroyl phosphate + NADH + H+ (R01061, EC 1.2.1.12). Catalysed by glyceraldehyde 3-phosphate dehydrogenase (phosphorylating): gap (CSE_06480).
Step 3: 3-Phospho-D-glyceroyl phosphate <=> 3-Phospho-D-glycerate. ATP + 3-Phospho-D-glycerate <=> ADP + 3-Phospho-D-glyceroyl phosphate (R01512, EC 2.7.2.3). Catalysed by phosphoglycerate kinase: pgk (CSE_06490).
Step 4: 3-Phospho-D-glycerate <=> 2-Phospho-D-glycerate. 2-Phospho-D-glycerate <=> 3-Phospho-D-glycerate (R01518, EC 5.4.2.11). Catalysed by 2,3-bisphosphoglycerate-dependent phosphoglycerate mutase: gpmA (CSE_03430).
Step 5: 2-Phospho-D-glycerate <=> Phosphoenolpyruvate. 2-Phospho-D-glycerate <=> Phosphoenolpyruvate + H2O (R00658, EC 4.2.1.11). Catalysed by enolase 1/2/3: eno (CSE_08420).
Step 6: Phosphoenolpyruvate => Pyruvate. ATP + Pyruvate <=> ADP + Phosphoenolpyruvate (R00200, EC 2.7.1.40). Catalysed by pyruvate kinase: pyk (CSE_06940).

Pentose phosphate pathway, non-oxidative phase, fructose-6P => ribose-5P (module M00007, complete in this genome)
Step 1: D-Fructose 6-phosphate + D-Glyceraldehyde 3-phosphate <=> D-Erythrose 4-phosphate + D-Xylulose 5-phosphate (R01067, EC 2.2.1.1). Catalysed by transketolase: CSE_05010.
Step 2: D-Erythrose 4-phosphate + D-Fructose 6-phosphate <=> Sedoheptulose 7-phosphate + D-Glyceraldehyde 3-phosphate. Sedoheptulose 7-phosphate + D-Glyceraldehyde 3-phosphate <=> D-Erythrose 4-phosphate + D-Fructose 6-phosphate (R08575, EC 2.2.1.2). Catalysed by transaldolase: tal (CSE_05000).
Step 3: Sedoheptulose 7-phosphate + D-Glyceraldehyde 3-phosphate <=> D-Ribose 5-phosphate + D-Xylulose 5-phosphate (R01641, EC 2.2.1.1). Catalysed by transketolase: CSE_05010.
Step 4: D-Xylulose 5-phosphate <=> D-Ribulose 5-phosphate. D-Ribulose 5-phosphate <=> D-Xylulose 5-phosphate (R01529, EC 5.1.3.1). Catalysed by ribulose-phosphate 3-epimerase: rpe (CSE_09960).
Step 5: D-Ribulose 5-phosphate <=> D-Ribose 5-phosphate. D-Ribose 5-phosphate <=> D-Ribulose 5-phosphate (R01056, EC 5.3.1.6). Catalysed by ribose 5-phosphate isomerase B: rpiB (CSE_04370).

Arginine biosynthesis, ornithine => arginine (module M00844, complete in this genome)
Step 1: Carbamoyl phosphate + L-Ornithine => L-Citrulline. Carbamoyl phosphate + L-Ornithine <=> Orthophosphate + L-Citrulline (R01398, EC 2.1.3.3). Catalysed by ornithine carbamoyltransferase: argF (CSE_09670).
Step 2: L-Citrulline + L-Aspartate => N-(L-Arginino)succinate. ATP + L-Citrulline + L-Aspartate <=> AMP + Diphosphate + N-(L-Arginino)succinate (R01954, EC 6.3.4.5). Catalysed by argininosuccinate synthase: argG (CSE_02780).
Step 3: N-(L-Arginino)succinate => L-Arginine + Fumarate. N-(L-Arginino)succinate <=> Fumarate + L-Arginine (R01086, EC 4.3.2.1). Catalysed by argininosuccinate lyase: argH (CSE_02790).

Cysteine biosynthesis, serine => cysteine (module M00021, complete in this genome)
Step 1: L-Serine => O-Acetyl-L-serine. L-Serine + Acetyl-CoA <=> O-Acetyl-L-serine + CoA (R00586, EC 2.3.1.30). Catalysed by serine O-acetyltransferase: cysE (CSE_13830).
Step 2: O-Acetyl-L-serine + Hydrogen sulfide => L-Cysteine. O-Acetyl-L-serine + Hydrogen sulfide <=> L-Cysteine + Acetate (R00897, EC 2.5.1.47). Catalysed by cysteine synthase: CSE_03770, cysM (CSE_13840).

Lysine biosynthesis, succinyl-DAP pathway, aspartate => lysine (module M00016, partly present)
Step 1: L-Aspartate => 4-Phospho-L-aspartate. ATP + L-Aspartate <=> ADP + 4-Phospho-L-aspartate (R00480, EC 2.7.2.4). Catalysed by bifunctional aspartokinase / homoserine dehydrogenase 1: thrA (CSE_05370).
Step 2: 4-Phospho-L-aspartate => L-Aspartate 4-semialdehyde. L-Aspartate 4-semialdehyde + Orthophosphate + NADP+ <=> 4-Phospho-L-aspartate + NADPH + H+ (R02291, EC 1.2.1.11). Catalysed by aspartate-semialdehyde dehydrogenase: asd (CSE_05380).
Step 3: L-Aspartate 4-semialdehyde => (2S,4S)-4-Hydroxy-2,3,4,5-tetrahydrodipicolinate. L-Aspartate 4-semialdehyde + Pyruvate <=> (2S,4S)-4-Hydroxy-2,3,4,5-tetrahydrodipicolinate + H2O (R10147, EC 4.3.3.7). Catalysed by 4-hydroxy-tetrahydrodipicolinate synthase: dapA (CSE_09200).
Step 4: (2S,4S)-4-Hydroxy-2,3,4,5-tetrahydrodipicolinate => 2,3,4,5-Tetrahydrodipicolinate. Reaction R04198 or R04199. No gene is listed for this step.
Step 5: 2,3,4,5-Tetrahydrodipicolinate => N-Succinyl-2-L-amino-6-oxoheptanedioate. Reaction R04365. No gene is listed for this step.
Step 6: N-Succinyl-2-L-amino-6-oxoheptanedioate => N-Succinyl-LL-2,6-diaminoheptanedioate. Reaction R04475. No gene is listed for this step.
Step 7: N-Succinyl-LL-2,6-diaminoheptanedioate => LL-2,6-Diaminoheptanedioate. N-Succinyl-LL-2,6-diaminoheptanedioate + H2O <=> Succinate + LL-2,6-Diaminoheptanedioate (R02734, EC 3.5.1.18). Catalysed by succinyl-diaminopimelate desuccinylase: pepV (CSE_03730).
Step 8: LL-2,6-Diaminoheptanedioate <=> meso-2,6-Diaminoheptanedioate (R02735, EC 5.1.1.7). Catalysed by diaminopimelate epimerase: dapF (CSE_07480).
Step 9: meso-2,6-Diaminoheptanedioate => L-Lysine. meso-2,6-Diaminoheptanedioate <=> L-Lysine + CO2 (R00451, EC 4.1.1.20). Catalysed by diaminopimelate decarboxylase: lysA (CSE_02910).

Methionine biosynthesis, aspartate => homoserine => methionine (module M00017, partly present)
Step 1: L-Aspartate => 4-Phospho-L-aspartate. Reaction R00480 (thrA), as in step 1 of module M00016.
Step 2: 4-Phospho-L-aspartate => L-Aspartate 4-semialdehyde. Reaction R02291 (asd), as in step 2 of module M00016.
Step 3: L-Aspartate 4-semialdehyde => L-Homoserine. L-Homoserine + NAD+ <=> L-Aspartate 4-semialdehyde + NADH + H+ (R01773, EC 1.1.1.3). Catalysed by bifunctional aspartokinase / homoserine dehydrogenase 1: thrA. Alternatively: L-Homoserine + NADP+ <=> L-Aspartate 4-semialdehyde + NADPH + H+ (R01775, EC 1.1.1.3). Catalysed by bifunctional aspartokinase / homoserine dehydrogenase 1: thrA.
Step 4: L-Homoserine => O-Succinyl-L-homoserine. Reaction R01777. No gene is listed for this step.
Step 5: O-Succinyl-L-homoserine => L-Cystathionine. Reaction R03260. No gene is listed for this step.
Step 6: From the product of step 3: L-Homoserine => O-Phospho-L-homoserine. Reaction R01771. No gene is listed for this step.
Step 7: O-Phospho-L-homoserine => L-Cystathionine. Reaction R13363. No gene is listed for this step.
Step 8: L-Cystathionine => L-Homocysteine. L-Cystathionine + H2O <=> L-Homocysteine + Ammonia + Pyruvate (R01286, EC 4.4.1.13). Catalysed by cysteine-S-conjugate beta-lyase: CSE_05400.
Step 9: L-Homocysteine => L-Methionine. Reaction R00946 or R04405. No gene is listed for this step.

Formaldehyde assimilation, ribulose monophosphate pathway (module M00345, partly present)
Step 1: D-Ribulose 5-phosphate + Formaldehyde <=> D-arabino-Hex-3-ulose 6-phosphate. Reaction R05338. No gene is listed for this step.
Step 2: D-arabino-Hex-3-ulose 6-phosphate <=> D-Fructose 6-phosphate. Reaction R05339. No gene is listed for this step.
Step 3: D-Fructose 6-phosphate <=> D-Fructose 1,6-bisphosphate. ATP + D-Fructose 6-phosphate <=> ADP + D-Fructose 1,6-bisphosphate (R00756, EC 2.7.1.11). Catalysed by 6-phosphofructokinase 1: pfk (CSE_08000); ATP-dependent phosphofructokinase / diphosphate-dependent phosphofructokinase: CSE_07990, CSE_14840.
Step 4: D-Fructose 1,6-bisphosphate <=> D-Glyceraldehyde 3-phosphate. D-Fructose 1,6-bisphosphate <=> Glycerone phosphate + D-Glyceraldehyde 3-phosphate (R01068, EC 4.1.2.13). Catalysed by fructose-bisphosphate aldolase, class II: fba (CSE_03520).

Further reactions
  3-Methyl-2-oxobutanoic acid <=> L-Valine. L-Valine + 2-Oxoglutarate <=> 3-Methyl-2-oxobutanoic acid + L-Glutamate (R01214, EC 2.6.1.42). Catalysed by branched-chain amino acid aminotransferase: ilvE (CSE_00070).
  (S)-3-Methyl-2-oxopentanoic acid <=> L-Isoleucine. L-Isoleucine + 2-Oxoglutarate <=> (S)-3-Methyl-2-oxopentanoic acid + L-Glutamate (R02199, EC 2.6.1.42). Catalysed by branched-chain amino acid aminotransferase: ilvE.
  L-Methionine => S-Adenosyl-L-methionine. Orthophosphate + Diphosphate + S-Adenosyl-L-methionine <=> ATP + L-Methionine + H2O (R00177, EC 2.5.1.6). Catalysed by S-adenosylmethionine synthetase: metK (CSE_10470).
  O-Phospho-L-homoserine => L-Threonine. O-Phospho-L-homoserine + H2O <=> L-Threonine + Orthophosphate (R01466, EC 4.2.3.1). Catalysed by threonine synthase: thrC (CSE_05360), thrC (CSE_08970).
  (S)-1-Pyrroline-5-carboxylate => L-Proline. L-Proline + NADP+ <=> (S)-1-Pyrroline-5-carboxylate + NADPH + H+ (R01251, EC 1.5.1.2). Catalysed by pyrroline-5-carboxylate reductase: proC (CSE_13350).
  D-Ribose 5-phosphate => 5-Phospho-alpha-D-ribose 1-diphosphate. ATP + D-Ribose 5-phosphate <=> AMP + 5-Phospho-alpha-D-ribose 1-diphosphate (R01049, EC 2.7.6.1). Catalysed by ribose-phosphate pyrophosphokinase: prs (CSE_04820).
  L-Histidinol phosphate => L-Histidinol. L-Histidinol phosphate + H2O <=> L-Histidinol + Orthophosphate (R03013, EC 3.1.3.15). Catalysed by histidinol-phosphatase (PHP family): CSE_03760.
  L-Glutamate => L-Glutamine. ATP + L-Glutamate + Ammonia <=> ADP + Orthophosphate + L-Glutamine (R00253, EC 6.3.1.2). Catalysed by glutamine synthetase: glnA (CSE_06340).
  L-Glutamine => L-Glutamate. 2 L-Glutamate + NADP+ <=> L-Glutamine + 2-Oxoglutarate + NADPH + H+ (R00114, EC 1.4.1.13). Catalysed by glutamate synthase (NADPH) small chain: CSE_04160, sudA (CSE_09580).
  Glycine <=> L-Serine. 5,10-Methylenetetrahydrofolate + Glycine + H2O <=> Tetrahydrofolate + L-Serine (R00945, EC 2.1.2.1). Catalysed by glycine hydroxymethyltransferase: glyA (CSE_07530).
  L-Serine => Pyruvate. L-Serine <=> Pyruvate + Ammonia (R00220, EC 4.3.1.17). Catalysed by L-serine dehydratase: sdhB (CSE_05070), sdhA (CSE_05080).
  (S)-1-Pyrroline-5-carboxylate => L-Proline. L-Proline + NAD+ <=> (S)-1-Pyrroline-5-carboxylate + NADH + H+ (R01248, EC 1.5.1.2). Catalysed by pyrroline-5-carboxylate reductase: proC.
  O-Phospho-L-serine => L-Cysteine. O-Phospho-L-serine + Hydrogen sulfide <=> L-Cysteine + Orthophosphate (R07274, EC 2.5.1.47). Catalysed by cysteine synthase: CSE_03770, cysM.
  L-Leucine <=> 4-Methyl-2-oxopentanoate. L-Leucine + 2-Oxoglutarate <=> 4-Methyl-2-oxopentanoate + L-Glutamate (R01090, EC 2.6.1.42). Catalysed by branched-chain amino acid aminotransferase: ilvE.

Modules complete in this genome
  Cysteine biosynthesis, serine => cysteine (M00021)
  Glycolysis, core module involving three-carbon compounds (M00002)
  PRPP biosynthesis, ribose-5P => PRPP (M00005)
  Pentose phosphate pathway, non-oxidative phase, fructose-6P => ribose-5P (M00007)
  Arginine biosynthesis, ornithine => arginine (M00844)
